Valine, leucine and isoleucine biosynthesis in an organism or community that the file does not name
Subsystem of Peptostreptococcaceae_MAG_01__testmultiplegenomes_RAST_fbamodel_SEED_model (TheMEMOLab/SalmonMicrobialGenomeAtlas_SMGA), a genome-scale metabolic model of an organism or community that the file does not name. It holds 8 reactions and 6 genes.
The model file names no subsystems; reactions are grouped by the subsystem or pathway that their identifiers have in BiGG, VMH, KEGG or MetaCyc, so a group may be only a fragment of its pathway.

1. acetyl CoA 3 methyl 2 oxobutanoate C acetyltransferase thioester hydrolysing carboxymethyl forming, EC 2.3.3.13, 4.1.3.12
   H2O + Acetyl-CoA + 3-Methyl-2-oxobutanoate → CoA + H+ + 2-Isopropylmalate  (cytosol_0)
   Genes: Peptostreptococcaceae_MAG_01__testmultiplegenomes.RAST.CDS.1197

2. 2-Isopropylmalate hydro-lyase, EC 4.2.1.33
   2-Isopropylmalate ⇌ H2O + 2-Isopropylmaleate  (cytosol_0)
   Genes: Peptostreptococcaceae_MAG_01__testmultiplegenomes.RAST.CDS.1199 or (Peptostreptococcaceae_MAG_01__testmultiplegenomes.RAST.CDS.1198 and Peptostreptococcaceae_MAG_01__testmultiplegenomes.RAST.CDS.1199) or Peptostreptococcaceae_MAG_01__testmultiplegenomes.RAST.CDS.1198

3. 3-Isopropylmalate hydro-lyase, EC 4.2.1.33
   3-Isopropylmalate ⇌ H2O + 2-Isopropylmaleate  (cytosol_0)
   Genes: Peptostreptococcaceae_MAG_01__testmultiplegenomes.RAST.CDS.1199 or (Peptostreptococcaceae_MAG_01__testmultiplegenomes.RAST.CDS.1199 and Peptostreptococcaceae_MAG_01__testmultiplegenomes.RAST.CDS.1198) or Peptostreptococcaceae_MAG_01__testmultiplegenomes.RAST.CDS.1198

4. 3-Isopropylmalate:NAD+ oxidoreductase, EC 1.1.1.85
   NAD + 3-Isopropylmalate ⇌ NADH + H+ + 2-isopropyl-3-oxosuccinate  (cytosol_0)
   Genes: Peptostreptococcaceae_MAG_01__testmultiplegenomes.RAST.CDS.1200

5. 2-Oxo-4-methyl-3-carboxypentanoate decarboxylation
   H+ + 2-isopropyl-3-oxosuccinate → CO2 + 4MOP  (cytosol_0)
   Genes: unknown gene

6. 2 3 Dihydroxy 3 methylpentanoate hydro lyase, EC 4.2.1.9
   2,3-Dihydroxy-3-methylvalerate → H2O + 3MOP  (cytosol_0)
   Genes: Peptostreptococcaceae_MAG_01__testmultiplegenomes.RAST.CDS.1100

7. 2R 3S 3 methylmalate NAD plus oxidoreductase, EC 1.1.1.85
   NADH + CO2 + 2-Oxobutyrate ⇌ NAD + D-erythro-3-Methylmalate  (cytosol_0)
   Genes: Peptostreptococcaceae_MAG_01__testmultiplegenomes.RAST.CDS.1200

8. pyruvate 2 oxobutanoate acetaldehydetransferase decarboxylating, EC 2.2.1.6
   Pyruvate + H+ + 2-Oxobutyrate → CO2 + 2-Aceto-2-hydroxybutanoate  (cytosol_0)
   Genes: Peptostreptococcaceae_MAG_01__testmultiplegenomes.RAST.CDS.1101